One subsystem of AGORA2 Streptococcus pyogenes MGAS315, a genome-scale metabolic model of Streptococcus pyogenes MGAS315, version 2.01: 21 reactions and 13 genes.

reaction | equation | compartment | EC | gene rule | PMID
4-amino-4-deoxychorismate synthase | chorismate + L-glutamine -> 4-amino-4-deoxychorismate + L-glutamate | cytosol | 2.6.1.85 | SPYM3_RS08905 or SPYM3_RS08900 | -
4-aminobenzoate synthase | 4-amino-4-deoxychorismate -> 4-Aminobenzoate + H+ + Pyruvate | cytosol | 4.1.3.38 | SPYM3_RS08900 | -
dihydropteroate synthase | 2-Amino-4-hydroxy-6-hydroxymethyl-7,8-dihydropteridine + 4-Aminobenzoate -> Dihydropteroate + H2O | cytosol | 2.5.1.15 | SPYM3_RS04155 | -
dihydrofolate synthase | ATP + Dihydropteroate + L-glutamate -> ADP + 7,8-Dihydrofolate + H+ + phosphate | cytosol | 6.3.2.12 | (SPYM3_RS03060 or SPYM3_RS04145) and (SPYM3_RS03060 or SPYM3_RS04145) | -
dihydrofolate reductase | 7,8-Dihydrofolate + NADP+ <-> Folate + NADPH | cytosol | 1.5.1.3 | SPYM3_RS03340 | -
Dihydrofolate Reductase | 7,8-Dihydrofolate + H+ + NADPH <-> NADP+ + 5,6,7,8-Tetrahydrofolate | cytosol | 1.5.1.3 | SPYM3_RS03340 | -
TetrahydrofolateL-glutamate gamma-ligase (ADP-forming) | ATP + L-glutamate + 5,6,7,8-Tetrahydrofolate -> ADP + H+ + phosphate + Tetrahydrofolyl-[Glu](2) | cytosol | 6.3.2.17 | (SPYM3_RS03060 or SPYM3_RS04145) and (SPYM3_RS03060 or SPYM3_RS04145) | -
Formate-Tetrahydrofolate Ligase | ATP + Formate + 5,6,7,8-Tetrahydrofolate -> 10-Formyltetrahydrofolate + ADP + phosphate | cytosol | 6.3.2.17 | SPYM3_RS04620 or SPYM3_RS09220 | -
Folylpolyglutamate Synthetase (10Fthf) | 10-Formyltetrahydrofolate + ATP + 4 L-glutamate -> 10-formyltetrahydrofolate-[Glu](5) + ADP + 3 H2O + H+ + phosphate | cytosol | 6.3.2.17 | (SPYM3_RS04145 or SPYM3_RS03060) and (SPYM3_RS04145 or SPYM3_RS03060) | -
Methenyltetrahydrofolate Cyclohydrolase | H2O + 5,10-Methenyltetrahydrofolate <-> 10-Formyltetrahydrofolate + H+ | cytosol | 3.5.4.9 | (SPYM3_RS09220 or SPYM3_RS04620) or (SPYM3_RS06080 and SPYM3_RS06080) | -
Glutamate formiminotransferase (EC 2.1.2.5) @ Glutamate formyltransferase | 5-Formiminotetrahydrofolate + L-glutamate <-> N-Formimidoyl-L-glutamate + H+ + 5,6,7,8-Tetrahydrofolate | cytosol | 2.1.2.5 | SPYM3_RS09210 | -
dihydropteroate synthase | 2-Amino-4-hydroxy-6-hydroxymethyl-7,8-dihydropteridine diphosphate + 4-Aminobenzoate -> Dihydropteroate + Diphosphate | cytosol | 2.5.1.15 | SPYM3_RS04155 | -
dihydroneopterin aldolase | Dihydroneopterin -> 2-Amino-4-hydroxy-6-hydroxymethyl-7,8-dihydropteridine + glycolaldehyde | cytosol | 4.1.2.25 | SPYM3_RS04160 | -
2-amino-4-hydroxy-6-hydroxymethyldihydropteridine diphosphokinase | 2-Amino-4-hydroxy-6-hydroxymethyl-7,8-dihydropteridine + ATP -> 2-Amino-4-hydroxy-6-hydroxymethyl-7,8-dihydropteridine diphosphate + AMP + H+ | cytosol | 2.7.6.3 | SPYM3_RS04165 | -
formimidoyltransferase cyclodeaminase | 5-Formiminotetrahydrofolate + 2 H+ -> 5,10-Methenyltetrahydrofolate + Ammonium | cytosol | 4.3.1.4 | - | -
Methylenetetrahydrofolate Dehydrogenase (NADP) | 5,10-Methylenetetrahydrofolate + NADP+ <-> 5,10-Methenyltetrahydrofolate + NADPH | cytosol | 1.5.1.5 | SPYM3_RS06080 and SPYM3_RS06080 | -
GTP 7, 8-8, 9-Dihydrolase | GTP + H2O -> Formamidopyrimidine nucleoside triphosphate | cytosol | 3.5.4.16 | SPYM3_RS04150 | -
Formamidopyrimidine Nucleoside Triphosphate 7, 8-8, 9-Dihydrolase | Formamidopyrimidine nucleoside triphosphate + H2O -> 2,5-Diaminopyrimidine nucleoside triphosphate + Formate + H+ | cytosol | 3.5.4.16 | SPYM3_RS04150 | -
GTP 7, 8-8, 9-Dihydrolase | 2,5-Diaminopyrimidine nucleoside triphosphate -> 2,5-Diamino-6-(5-triphosphoryl-3,4-trihydroxy-2-oxopentyl)- amino-4-oxopyrimidine | cytosol | 3.5.4.16 | SPYM3_RS04150 | -
2-Amino-4-Hydroxy-6- (Erythro-1, 2, 3-Trihydroxypropyl) Dihydropteridine Triphosphate 7, 8-8, 9-Dihydrolase | 7,8-dihydroneopterin 3-triphosphate(4-) + H2O -> 2,5-Diamino-6-(5-triphosphoryl-3,4-trihydroxy-2-oxopentyl)- amino-4-oxopyrimidine | cytosol | 3.5.4.16 | SPYM3_RS04150 | -
5-Methyltetrahydrofolate:NAD+ Oxidoreductase / Ec:1.5.1.20 | 5-Methyltetrahydrofolate + NAD+ <-> 2 H+ + 5,10-Methylenetetrahydrofolate + NADH | cytosol | 1.5.1.20 | - | -

Genes: SPYM3_RS08900, SPYM3_RS08905, SPYM3_RS03340, SPYM3_RS03060, SPYM3_RS04145, SPYM3_RS04160, SPYM3_RS04155, SPYM3_RS04620, SPYM3_RS09220, SPYM3_RS09210, SPYM3_RS04165, SPYM3_RS06080, SPYM3_RS04150

Subsystem: Folate metabolism